Carbon metabolism - Pantoea ananatis AJ13355
KEGG pathway paj01200
Organism: Pantoea ananatis AJ13355 (Prokaryotes > Bacteria > Enterobacteria > Pantoea)
Projected from a reference pathway through KEGG orthologs, so not all of it need apply to this organism.
Class: Pathway map

Carbon metabolism is the most basic aspect of life. This map presents an overall view of central carbon metabolism, where the number of carbons is shown for each compound denoted by a circle, excluding a cofactor (CoA, CoM, THF, or THMPT) that is replaced by an asterisk. The map contains carbon utilization pathways of glycolysis (map00010), pentose phosphate pathway (map00030), and citrate cycle (map00020), and six known carbon fixation pathways (map00710 and map00720) as well as some pathways of methane metabolism (map00680). The six carbon fixation pathways are: (1) reductive pentose phosphate cycle (Calvin cycle) in plants and cyanobacteria that perform oxygenic photosynthesis, (2) reductive citrate cycle in photosynthetic green sulfur bacteria and some chemolithoautotrophs, (3) 3-hydroxypropionate bi-cycle in photosynthetic green nonsulfur bacteria, two variants of 4-hydroxybutyrate pathways in Crenarchaeota called (4) hydroxypropionate-hydroxybutyrate cycle and (5) dicarboxylate-hydroxybutyrate cycle, and (6) reductive acetyl-CoA pathway in methanogenic bacteria.

## Pentose phosphate pathway (Pentose phosphate cycle) (module M00004, complete in this genome)
1) beta-D-Glucose 6-phosphate => D-Glucono-1,5-lactone 6-phosphate. beta-D-Glucose 6-phosphate + NADP+ <=> D-Glucono-1,5-lactone 6-phosphate + NADPH + H+ (R02736, EC 1.1.1.363, 1.1.1.49). Catalysed by glucose-6-phosphate 1-dehydrogenase: zwf (PAJ_1505), pzwf (PAJ_p0269). Alternatively: beta-D-Glucose 6-phosphate + NAD+ <=> D-Glucono-1,5-lactone 6-phosphate + NADH + H+ (R10907, EC 1.1.1.363). Catalysed by glucose-6-phosphate 1-dehydrogenase: zwf, pzwf.
2) D-Glucono-1,5-lactone 6-phosphate => 6-Phospho-D-gluconate. D-Glucono-1,5-lactone 6-phosphate + H2O <=> 6-Phospho-D-gluconate (R02035, EC 3.1.1.31). Catalysed by 6-phosphogluconolactonase: pgl (PAJ_0532), ykgB (PAJ_p0219).
3) 6-Phospho-D-gluconate => D-Ribulose 5-phosphate. 6-Phospho-D-gluconate + NADP+ <=> D-Ribulose 5-phosphate + CO2 + NADPH + H+ (R01528, EC 1.1.1.44). Catalysed by 6-phosphogluconate dehydrogenase: gnd (PAJ_1778), pgnd (PAJ_p0268). Alternatively: 6-Phospho-D-gluconate + NAD+ <=> D-Ribulose 5-phosphate + CO2 + NADH + H+ (R10221, EC 1.1.1.343). Catalysed by 6-phosphogluconate dehydrogenase: gnd, pgnd.
4) D-Ribulose 5-phosphate <=> D-Xylulose 5-phosphate (R01529, EC 5.1.3.1). Catalysed by ribulose-phosphate 3-epimerase: rpe (PAJ_2889).
5) From the product of step 3: D-Ribulose 5-phosphate <=> D-Ribose 5-phosphate. D-Ribose 5-phosphate <=> D-Ribulose 5-phosphate (R01056, EC 5.3.1.6). Catalysed by ribose 5-phosphate isomerase A: rpiA (PAJ_2425).
6) D-Ribose 5-phosphate + D-Xylulose 5-phosphate <=> Sedoheptulose 7-phosphate + D-Glyceraldehyde 3-phosphate. Sedoheptulose 7-phosphate + D-Glyceraldehyde 3-phosphate <=> D-Ribose 5-phosphate + D-Xylulose 5-phosphate (R01641, EC 2.2.1.1). Catalysed by transketolase: tktB (PAJ_0888), dxs (PAJ_0889), PAJ_1585, PAJ_1586, tktB (PAJ_2066), tktA (PAJ_2433).
7) Sedoheptulose 7-phosphate + D-Glyceraldehyde 3-phosphate <=> D-Erythrose 4-phosphate + D-Fructose 6-phosphate (R08575, EC 2.2.1.2). Catalysed by transaldolase: talB (PAJ_0005), talA (PAJ_2065).
8) D-Erythrose 4-phosphate + D-Xylulose 5-phosphate <=> D-Fructose 6-phosphate + D-Glyceraldehyde 3-phosphate. D-Fructose 6-phosphate + D-Glyceraldehyde 3-phosphate <=> D-Erythrose 4-phosphate + D-Xylulose 5-phosphate (R01067, EC 2.2.1.1). Catalysed by transketolase: tktB, dxs, PAJ_1585, PAJ_1586, tktA.
9) D-Fructose 6-phosphate <=> alpha-D-Glucose 6-phosphate. alpha-D-Glucose 6-phosphate <=> D-Fructose 6-phosphate (R13199, EC 5.3.1.9). Catalysed by glucose-6-phosphate isomerase: pgi (PAJ_3406).
10) alpha-D-Glucose 6-phosphate <=> beta-D-Glucose 6-phosphate (R02739, EC 5.3.1.9). Catalysed by glucose-6-phosphate isomerase: pgi.

## Glycolysis (Embden-Meyerhof pathway), glucose => pyruvate (module M00001, complete in this genome)
1) alpha-D-Glucose => alpha-D-Glucose 6-phosphate. ATP + alpha-D-Glucose <=> ADP + alpha-D-Glucose 6-phosphate (R01786, EC 2.7.1.2). Catalysed by glucokinase: glk (PAJ_2028). Alternatively: Polyphosphate + alpha-D-Glucose <=> Polyphosphate + alpha-D-Glucose 6-phosphate (R02189, EC 2.7.1.63). Catalysed by polyphosphate glucokinase: PAJ_p0270.
2) alpha-D-Glucose 6-phosphate <=> D-Fructose 6-phosphate. Reaction R13199 (pgi), as in step 9 of module M00004.
3) D-Fructose 6-phosphate => D-Fructose 1,6-bisphosphate. ATP + D-Fructose 6-phosphate <=> ADP + D-Fructose 1,6-bisphosphate (R00756, EC 2.7.1.11). Catalysed by 6-phosphofructokinase 1: pfkA (PAJ_1193), pfkA (PAJ_3087).
4) D-Fructose 1,6-bisphosphate <=> Glycerone phosphate + D-Glyceraldehyde 3-phosphate (R01068, EC 4.1.2.13). Catalysed by fructose-bisphosphate aldolase, class II: fbaA (PAJ_1195), fbaA (PAJ_1681), fbaA (PAJ_2430), fba (PAJ_2609), fbaA (PAJ_2661).
5) Glycerone phosphate <=> D-Glyceraldehyde 3-phosphate. D-Glyceraldehyde 3-phosphate <=> Glycerone phosphate (R01015, EC 5.3.1.1). Catalysed by triosephosphate isomerase (TIM): tpiA (PAJ_3084).
6) D-Glyceraldehyde 3-phosphate <=> 3-Phospho-D-glyceroyl phosphate. D-Glyceraldehyde 3-phosphate + Orthophosphate + NAD+ <=> 3-Phospho-D-glyceroyl phosphate + NADH + H+ (R01061, EC 1.2.1.12). Catalysed by glyceraldehyde 3-phosphate dehydrogenase (phosphorylating): gapA (PAJ_1431).
7) 3-Phospho-D-glyceroyl phosphate <=> 3-Phospho-D-glycerate. ATP + 3-Phospho-D-glycerate <=> ADP + 3-Phospho-D-glyceroyl phosphate (R01512, EC 2.7.2.3). Catalysed by phosphoglycerate kinase: pgk (PAJ_2431).
8) 3-Phospho-D-glycerate <=> 2-Phospho-D-glycerate. 2-Phospho-D-glycerate <=> 3-Phospho-D-glycerate (R01518, EC 5.4.2.11). Catalysed by 2,3-bisphosphoglycerate-dependent phosphoglycerate mutase: gpmA (PAJ_0521), PAJ_2525; 2,3-bisphosphoglycerate-dependent phosphoglycerate mutase: gpmB (PAJ_3785).
9) 2-Phospho-D-glycerate <=> Phosphoenolpyruvate. 2-Phospho-D-glycerate <=> Phosphoenolpyruvate + H2O (R00658, EC 4.2.1.11). Catalysed by enolase 1/2/3: eno (PAJ_2349), PAJ_2526.
10) Phosphoenolpyruvate => Pyruvate. ATP + Pyruvate <=> ADP + Phosphoenolpyruvate (R00200, EC 2.7.1.40). Catalysed by pyruvate kinase: pykF (PAJ_1069), pykA (PAJ_1507).

## Citrate cycle (TCA cycle, Krebs cycle) (module M00009, complete in this genome)
1) Acetyl-CoA + Oxaloacetate <=> Citrate. Citrate + CoA <=> Acetyl-CoA + H2O + Oxaloacetate (R00351, EC 2.3.3.1). Catalysed by citrate synthase: gltA (PAJ_0490).
2) Citrate => Isocitrate. Citrate <=> cis-Aconitate + H2O (R01325, EC 4.2.1.3). Catalysed by aconitate hydratase 2 / 2-methylisocitrate dehydratase: acnB (PAJ_0096); aconitate hydratase A / 2-methylisocitrate dehydratase: acnA (PAJ_1377). Then: Isocitrate <=> cis-Aconitate + H2O (R01900, EC 4.2.1.3). Catalysed by aconitate hydratase 2 / 2-methylisocitrate dehydratase: acnB; aconitate hydratase A / 2-methylisocitrate dehydratase: acnA. Alternatively: Citrate <=> Isocitrate (R01324, EC 4.2.1.3). Catalysed by aconitate hydratase 2 / 2-methylisocitrate dehydratase: acnB; aconitate hydratase A / 2-methylisocitrate dehydratase: acnA.
3) Isocitrate => 2-Oxoglutarate. Isocitrate + NADP+ <=> Oxalosuccinate + NADPH + H+ (R01899, EC 1.1.1.42). Catalysed by isocitrate dehydrogenase: icd (PAJ_0863). Then: Oxalosuccinate <=> 2-Oxoglutarate + CO2 (R00268, EC 1.1.1.42). Catalysed by isocitrate dehydrogenase: icd. Alternatively: Isocitrate + NADP+ <=> 2-Oxoglutarate + CO2 + NADPH + H+ (R00267, EC 1.1.1.42). Catalysed by isocitrate dehydrogenase: icd.
4) 2-Oxoglutarate + Enzyme N6-(lipoyl)lysine => [Dihydrolipoyllysine-residue succinyltransferase] S-succinyldihydrolipoyllysine. 2-Oxoglutarate + Thiamin diphosphate <=> 3-Carboxy-1-hydroxypropyl-ThPP + CO2 (R00621, EC 1.2.4.2). Catalysed by 2-oxoglutarate dehydrogenase E1 component: sucA (PAJ_0496). Then: 3-Carboxy-1-hydroxypropyl-ThPP + Enzyme N6-(lipoyl)lysine <=> [Dihydrolipoyllysine-residue succinyltransferase] S-succinyldihydrolipoyllysine + Thiamin diphosphate (R03316, EC 1.2.4.2). Catalysed by 2-oxoglutarate dehydrogenase E1 component: sucA. Alternatively: 2-Oxoglutarate + Enzyme N6-(lipoyl)lysine <=> [Dihydrolipoyllysine-residue succinyltransferase] S-succinyldihydrolipoyllysine + CO2 (R01700, EC 1.2.4.2). Catalysed by 2-oxoglutarate dehydrogenase E1 component: sucA.
5) [Dihydrolipoyllysine-residue succinyltransferase] S-succinyldihydrolipoyllysine => Succinyl-CoA + Enzyme N6-(dihydrolipoyl)lysine. Succinyl-CoA + Enzyme N6-(dihydrolipoyl)lysine <=> CoA + [Dihydrolipoyllysine-residue succinyltransferase] S-succinyldihydrolipoyllysine (R02570, EC 2.3.1.61). Catalysed by 2-oxoglutarate dehydrogenase E2 component (dihydrolipoamide succinyltransferase): sucB (PAJ_0497).
6) Enzyme N6-(dihydrolipoyl)lysine => Enzyme N6-(lipoyl)lysine. Enzyme N6-(dihydrolipoyl)lysine + NAD+ <=> Enzyme N6-(lipoyl)lysine + NADH + H+ (R07618, EC 1.8.1.4). Catalysed by dihydrolipoyl dehydrogenase: lpdA (PAJ_0093).
7) Succinyl-CoA <=> Succinate. ATP + Succinate + CoA <=> ADP + Orthophosphate + Succinyl-CoA (R00405, EC 6.2.1.5). Catalysed by succinyl-CoA synthetase alpha subunit: sucD (PAJ_0500); succinyl-CoA synthetase beta subunit: sucC (PAJ_0498).
8) Succinate <=> Fumarate. Quinone + Succinate <=> Hydroquinone + Fumarate (R02164, EC 1.3.5.1). Catalysed by succinate dehydrogenase flavoprotein subunit: sdhA (PAJ_0493); succinate dehydrogenase iron-sulfur subunit: sdhB (PAJ_0495); succinate dehydrogenase cytochrome b subunit: sdhC (PAJ_0491); succinate dehydrogenase membrane anchor subunit: sdhD (PAJ_0492); succinate dehydrogenase flavoprotein subunit: yqiG (PAJ_p0173).
9) Fumarate <=> (S)-Malate. (S)-Malate <=> Fumarate + H2O (R01082, EC 4.2.1.2). Catalysed by fumarate hydratase, class I: fumA (PAJ_p0171); fumarate hydratase, class II: fumC (PAJ_1169).
10) (S)-Malate => Oxaloacetate. (S)-Malate + NAD+ <=> Oxaloacetate + NADH + H+ (R00342, EC 1.1.1.37). Catalysed by malate dehydrogenase: mdh (PAJ_2775). Alternatively: (S)-Malate + Quinone <=> Oxaloacetate + Hydroquinone (R00361, EC 1.1.5.4). Catalysed by malate dehydrogenase (quinone): mqo (PAJ_3025), mqo (PAJ_p0178).

## Glyoxylate cycle (module M00012, complete in this genome)
1) Acetyl-CoA + Oxaloacetate <=> Citrate. Reaction R00351 (gltA), as in step 1 of module M00009.
2) Citrate => cis-Aconitate. Reaction R01325 (acnB, acnA), as in step 2 of module M00009.
3) cis-Aconitate => Isocitrate. Reaction R01900 (acnB, acnA), as in step 2 of module M00009.
4) Isocitrate => Glyoxylate. Isocitrate <=> Succinate + Glyoxylate (R00479, EC 4.1.3.1). Catalysed by isocitrate/methylisocitrate lyase: aceA (PAJ_3394).
5) Acetyl-CoA + Glyoxylate <=> (S)-Malate. (S)-Malate + CoA <=> Acetyl-CoA + H2O + Glyoxylate (R00472, EC 2.3.3.9). Catalysed by malate synthase: aceB (PAJ_3393).
6) (S)-Malate <=> Oxaloacetate. Reaction R00342 (mdh), as in step 10 of module M00009.

## Glycine cleavage system (module M00621, complete in this genome)
1) Glycine + Lipoylprotein <=> [Protein]-S8-aminomethyldihydrolipoyllysine + CO2 (R03425, EC 1.4.4.2). Catalysed by glycine cleavage system P protein (glycine dehydrogenase): gcvP (PAJ_2415).
2) [Protein]-S8-aminomethyldihydrolipoyllysine + Tetrahydrofolate <=> Dihydrolipoylprotein + 5,10-Methylenetetrahydrofolate + Ammonia (R04125, EC 2.1.2.10). Catalysed by glycine cleavage system T protein (aminomethyltransferase): gcvT (PAJ_2417).
3) Dihydrolipoylprotein => Lipoylprotein. Dihydrolipoylprotein + NAD+ <=> Lipoylprotein + NADH + H+ (R03815, EC 1.8.1.4). Catalysed by dihydrolipoyl dehydrogenase: lpdA.
4) From the substrate of step 2: Glycine + Tetrahydrofolate => Ammonia + 5,10-Methylenetetrahydrofolate. Glycine + Tetrahydrofolate + NAD+ <=> 5,10-Methylenetetrahydrofolate + Ammonia + CO2 + NADH + H+ (R01221, EC 1.4.1.27). Catalysed by glycine cleavage system P protein (glycine dehydrogenase): gcvP; dihydrolipoyl dehydrogenase: lpdA; glycine cleavage system T protein (aminomethyltransferase): gcvT; glycine cleavage system H protein: gcvH (PAJ_2416).

## Serine biosynthesis, glycerate-3P => serine (module M00020, complete in this genome)
1) 3-Phospho-D-glycerate => 3-Phosphonooxypyruvate. 3-Phospho-D-glycerate + NAD+ <=> 3-Phosphonooxypyruvate + NADH + H+ (R01513, EC 1.1.1.95). Catalysed by D-3-phosphoglycerate dehydrogenase / 2-oxoglutarate reductase: gyaR (PAJ_0961), serA (PAJ_2224), PAJ_2239, serA (PAJ_2424).
2) 3-Phosphonooxypyruvate => O-Phospho-L-serine. O-Phospho-L-serine + 2-Oxoglutarate <=> 3-Phosphonooxypyruvate + L-Glutamate (R04173, EC 2.6.1.52). Catalysed by phosphoserine aminotransferase: serC (PAJ_0673).
3) O-Phospho-L-serine => L-Serine. O-Phospho-L-serine + H2O <=> L-Serine + Orthophosphate (R00582, EC 3.1.3.3). Catalysed by phosphoserine phosphatase: serB (PAJ_3754).

## Cysteine biosynthesis, serine => cysteine (module M00021, complete in this genome)
1) L-Serine => O-Acetyl-L-serine. L-Serine + Acetyl-CoA <=> O-Acetyl-L-serine + CoA (R00586, EC 2.3.1.30). Catalysed by serine O-acetyltransferase: cysE (PAJ_3094).
2) O-Acetyl-L-serine + Hydrogen sulfide => L-Cysteine. O-Acetyl-L-serine + Hydrogen sulfide <=> L-Cysteine + Acetate (R00897, EC 2.5.1.47). Catalysed by cysteine synthase: cys11 (PAJ_0331), cysK (PAJ_2047).

## Phosphate acetyltransferase-acetate kinase pathway, acetyl-CoA => acetate (module M00579, complete in this genome)
1) Acetyl-CoA <=> Acetyl phosphate. Acetyl-CoA + Orthophosphate <=> CoA + Acetyl phosphate (R00230, EC 2.3.1.8). Catalysed by phosphate acetyltransferase: pta (PAJ_1932).
2) Acetyl phosphate <=> Acetate. ATP + Acetate <=> ADP + Acetyl phosphate (R00315, EC 2.7.2.1). Catalysed by acetate kinase: ackA (PAJ_1931).

## Reductive pentose phosphate cycle (Calvin cycle) (module M00165, partly present)
1) CO2 + D-Ribulose 1,5-bisphosphate => 3-Phospho-D-glycerate. Reaction R00024. No gene is listed for this step.
2) 3-Phospho-D-glycerate <=> 3-Phospho-D-glyceroyl phosphate. Reaction R01512 (pgk), as in step 7 of module M00001.
3) 3-Phospho-D-glyceroyl phosphate <=> D-Glyceraldehyde 3-phosphate. Reaction R01061 (gapA), as in step 6 of module M00001.
4) D-Glyceraldehyde 3-phosphate <=> Glycerone phosphate. Reaction R01015 (tpiA), as in step 5 of module M00001.
5) D-Glyceraldehyde 3-phosphate + Glycerone phosphate <=> D-Fructose 1,6-bisphosphate. Reaction R01068 (fbaA, fba), as in step 4 of module M00001.
6) D-Fructose 1,6-bisphosphate => D-Fructose 6-phosphate. D-Fructose 1,6-bisphosphate + H2O <=> D-Fructose 6-phosphate + Orthophosphate (R00762, EC 3.1.3.11). Catalysed by fructose-1,6-bisphosphatase II: glpX (PAJ_3079); fructose-1,6-bisphosphatase I: fbp (PAJ_2733).
7) D-Fructose 6-phosphate + D-Glyceraldehyde 3-phosphate <=> D-Erythrose 4-phosphate + D-Xylulose 5-phosphate. Reaction R01067 (tktB, dxs, PAJ_1585, PAJ_1586, tktA), as in step 8 of module M00004.
8) D-Erythrose 4-phosphate + Glycerone phosphate => Sedoheptulose 1,7-bisphosphate. Sedoheptulose 1,7-bisphosphate <=> Glycerone phosphate + D-Erythrose 4-phosphate (R01829, EC 4.1.2.13). Catalysed by fructose-bisphosphate aldolase, class II: fbaA, fba.
9) From the product of step 7: D-Erythrose 4-phosphate + D-Fructose 6-phosphate <=> Sedoheptulose 7-phosphate + D-Glyceraldehyde 3-phosphate. Reaction R08575 (talB, talA), as in step 7 of module M00004.
10) From the product of step 8: Sedoheptulose 1,7-bisphosphate => Sedoheptulose 7-phosphate. Reaction R01845. No gene is listed for this step.
11) Sedoheptulose 7-phosphate + D-Glyceraldehyde 3-phosphate <=> D-Ribose 5-phosphate + D-Xylulose 5-phosphate. Reaction R01641 (tktB, dxs, PAJ_1585, PAJ_1586, tktA), as in step 6 of module M00004.
12) D-Ribose 5-phosphate <=> D-Ribulose 5-phosphate. Reaction R01056 (rpiA), as in step 5 of module M00004.
13) From the product of step 11: D-Xylulose 5-phosphate <=> D-Ribulose 5-phosphate. Reaction R01529 (rpe), as in step 4 of module M00004.
14) D-Ribulose 5-phosphate => D-Ribulose 1,5-bisphosphate. Reaction R01523. No gene is listed for this step.

## Formaldehyde assimilation, serine pathway (module M00346, partly present)
1) Glycine => L-Serine. 5,10-Methylenetetrahydrofolate + Glycine + H2O <=> Tetrahydrofolate + L-Serine (R00945, EC 2.1.2.1). Catalysed by glycine hydroxymethyltransferase: glyA1 (PAJ_2166).
2) L-Serine => Hydroxypyruvate. Reaction R00588. No gene is listed for this step.
3) Hydroxypyruvate => D-Glycerate. D-Glycerate + NAD+ <=> Hydroxypyruvate + NADH + H+ (R01388, EC 1.1.1.29). Catalysed by glycerate dehydrogenase: hprA (PAJ_3711), yiaE (PAJ_p0131).
4) D-Glycerate => 2-Phospho-D-glycerate. Reaction R08572. No gene is listed for this step.
5) 2-Phospho-D-glycerate <=> Phosphoenolpyruvate. Reaction R00658 (eno, PAJ_2526), as in step 9 of module M00001.
6) Phosphoenolpyruvate => Oxaloacetate. Orthophosphate + Oxaloacetate <=> H2O + Phosphoenolpyruvate + CO2 (R00345, EC 4.1.1.31). Catalysed by phosphoenolpyruvate carboxylase: ppc (PAJ_3063).
7) Oxaloacetate <=> (S)-Malate. Reaction R00342 (mdh), as in step 10 of module M00009.
8) (S)-Malate => L-Malyl-CoA. Reaction R01256. No gene is listed for this step.
9) L-Malyl-CoA <=> Glyoxylate. Reaction R00473. No gene is listed for this step.
10) Glyoxylate => Glycine. Reaction R00588. No gene is listed for this step.

## Semi-phosphorylative Entner-Doudoroff pathway, gluconate => glycerate-3P (module M00308, partly present)
1) D-Gluconic acid => 2-Dehydro-3-deoxy-D-gluconate. Reaction R01538. No gene is listed for this step.
2) 2-Dehydro-3-deoxy-D-gluconate => 2-Dehydro-3-deoxy-6-phospho-D-gluconate. ATP + 2-Dehydro-3-deoxy-D-gluconate <=> ADP + 2-Dehydro-3-deoxy-6-phospho-D-gluconate (R01541, EC 2.7.1.45). Catalysed by 2-dehydro-3-deoxygluconokinase: kdgK (PAJ_3236), kdgK (PAJ_3298).
3) 2-Dehydro-3-deoxy-6-phospho-D-gluconate <=> D-Glyceraldehyde 3-phosphate + Pyruvate (R05605, EC 4.1.2.14). Catalysed by 2-dehydro-3-deoxyphosphogluconate aldolase / (4S)-4-hydroxy-2-oxoglutarate aldolase: eda (PAJ_1504).
4) D-Glyceraldehyde 3-phosphate <=> 3-Phospho-D-glyceroyl phosphate. Reaction R01061 (gapA), as in step 6 of module M00001.
5) 3-Phospho-D-glyceroyl phosphate <=> 3-Phospho-D-glycerate. Reaction R01512 (pgk), as in step 7 of module M00001.

## Further reactions
  Acetyl-CoA => Malonyl-CoA. ATP + Acetyl-CoA + HCO3- <=> ADP + Orthophosphate + Malonyl-CoA (R00742, EC 6.4.1.2). Catalysed by acetyl-CoA carboxylase, biotin carboxylase subunit: accC (PAJ_2797); acetyl-CoA carboxylase carboxyl transferase subunit alpha: accA (PAJ_0155); acetyl-CoA carboxylase carboxyl transferase subunit beta: accD (PAJ_1957); acetyl-CoA carboxylase biotin carboxyl carrier protein: accB (PAJ_2796).
  3-Hydroxypropionyl-CoA => Propenoyl-CoA. 3-Hydroxypropionyl-CoA <=> Propenoyl-CoA + H2O (R03045, EC 4.2.1.17). Catalysed by 3-hydroxyacyl-CoA dehydrogenase / enoyl-CoA hydratase / 3-hydroxybutyryl-CoA epimerase: fadJ (PAJ_1982); 3-hydroxyacyl-CoA dehydrogenase / enoyl-CoA hydratase / 3-hydroxybutyryl-CoA epimerase / enoyl-CoA isomerase: fadB (PAJ_3361).
  Crotonoyl-CoA <=> (S)-3-Hydroxybutanoyl-CoA. (S)-3-Hydroxybutanoyl-CoA <=> Crotonoyl-CoA + H2O (R03026, EC 4.2.1.17). Catalysed by 3-hydroxyacyl-CoA dehydrogenase / enoyl-CoA hydratase / 3-hydroxybutyryl-CoA epimerase: fadJ; 3-hydroxyacyl-CoA dehydrogenase / enoyl-CoA hydratase / 3-hydroxybutyryl-CoA epimerase / enoyl-CoA isomerase: fadB.
  (S)-3-Hydroxybutanoyl-CoA <=> Acetoacetyl-CoA. (S)-3-Hydroxybutanoyl-CoA + NAD+ <=> Acetoacetyl-CoA + NADH + H+ (R01975, EC 1.1.1.35). Catalysed by 3-hydroxyacyl-CoA dehydrogenase / enoyl-CoA hydratase / 3-hydroxybutyryl-CoA epimerase: fadJ; 3-hydroxyacyl-CoA dehydrogenase / enoyl-CoA hydratase / 3-hydroxybutyryl-CoA epimerase / enoyl-CoA isomerase: fadB.
  Pyruvate => Phosphoenolpyruvate. ATP + Pyruvate + H2O <=> AMP + Phosphoenolpyruvate + Orthophosphate (R00199, EC 2.7.9.2). Catalysed by pyruvate, water dikinase: ppsA (PAJ_1058).
  Hydrogen peroxide => Oxygen. 2 Hydrogen peroxide <=> Oxygen + 2 H2O (R00009, EC 1.11.1.6). Catalysed by catalase: katE (PAJ_1098), katA (PAJ_1201).
  (S)-Malate <=> Pyruvate. (S)-Malate + NAD+ <=> Pyruvate + CO2 + NADH + H+ (R00214, EC 1.1.1.38). Catalysed by malate dehydrogenase (oxaloacetate-decarboxylating): sfcA (PAJ_1831).
  Acetate => Acetyl-CoA. ATP + Acetate + CoA <=> AMP + Diphosphate + Acetyl-CoA (R00235, EC 6.2.1.1). Catalysed by acetyl-CoA synthetase: acs (PAJ_3452).
  10-Formyltetrahydrofolate => 5,10-Methenyltetrahydrofolate. 5,10-Methenyltetrahydrofolate + H2O <=> 10-Formyltetrahydrofolate + H+ (R01655, EC 3.5.4.9). Catalysed by methylenetetrahydrofolate dehydrogenase (NADP+) / methenyltetrahydrofolate cyclohydrolase: folD (PAJ_0383).
  5,10-Methenyltetrahydrofolate => 5,10-Methylenetetrahydrofolate. 5,10-Methylenetetrahydrofolate + NADP+ <=> 5,10-Methenyltetrahydrofolate + NADPH (R01220, EC 1.5.1.5). Catalysed by methylenetetrahydrofolate dehydrogenase (NADP+) / methenyltetrahydrofolate cyclohydrolase: folD.
  5,10-Methylenetetrahydrofolate => 5-Methyltetrahydrofolate. 5-Methyltetrahydrofolate + NAD+ <=> 5,10-Methylenetetrahydrofolate + NADH + H+ (R07168, EC 1.5.1.54). Catalysed by methylenetetrahydrofolate reductase (NADH): metF (PAJ_3065).
  3-Oxopropanoate => Acetyl-CoA. 3-Oxopropanoate + CoA + NAD+ <=> Acetyl-CoA + CO2 + NADH + H+ (R00705, EC 1.2.1.18, 1.2.1.27). Catalysed by malonate-semialdehyde dehydrogenase (acetylating) / methylmalonate-semialdehyde dehydrogenase: mmsA (PAJ_2964).
  3-Oxopropanoate => Acetyl-CoA. 3-Oxopropanoate + CoA + NADP+ <=> Acetyl-CoA + CO2 + NADPH + H+ (R00706, EC 1.2.1.18). Catalysed by malonate-semialdehyde dehydrogenase (acetylating) / methylmalonate-semialdehyde dehydrogenase: mmsA.
  Oxaloacetate => Phosphoenolpyruvate. ATP + Oxaloacetate <=> ADP + Phosphoenolpyruvate + CO2 (R00341, EC 4.1.1.49). Catalysed by phosphoenolpyruvate carboxykinase (ATP): pckA (PAJ_2904).
  (S)-Malate <=> Pyruvate + CO2. (S)-Malate + NADP+ <=> Pyruvate + CO2 + NADPH + H+ (R00216, EC 1.1.1.40). Catalysed by malate dehydrogenase (oxaloacetate-decarboxylating)(NADP+): maeB (PAJ_2064).
  D-Ribose 5-phosphate <=> 5-Phospho-alpha-D-ribose 1-diphosphate. ATP + D-Ribose 5-phosphate <=> AMP + 5-Phospho-alpha-D-ribose 1-diphosphate (R01049, EC 2.7.6.1). Catalysed by ribose-phosphate pyrophosphokinase: prs (PAJ_0988).
  2-Oxoglutarate <=> L-Glutamate. L-Glutamate + NADP+ + H2O <=> 2-Oxoglutarate + Ammonia + NADPH + H+ (R00248, EC 1.4.1.3). Catalysed by glutamate dehydrogenase (NAD(P)+): gdhA (PAJ_p0043).
  (Z)-But-2-ene-1,2,3-tricarboxylate <=> (2S,3R)-3-Hydroxybutane-1,2,3-tricarboxylate. (2S,3R)-3-Hydroxybutane-1,2,3-tricarboxylate <=> (Z)-But-2-ene-1,2,3-tricarboxylate + H2O (R04425, EC 4.2.1.99). Catalysed by aconitate hydratase 2 / 2-methylisocitrate dehydratase: acnB; aconitate hydratase A / 2-methylisocitrate dehydratase: acnA.
  Pyruvate => Acetyl-CoA. Pyruvate + CoA + NAD+ <=> Acetyl-CoA + CO2 + NADH + H+ (R00209, EC 1.2.1.104). Catalysed by pyruvate dehydrogenase E1 component: aceE (PAJ_0091); dihydrolipoyl dehydrogenase: lpdA; pyruvate dehydrogenase E2 component (dihydrolipoyllysine-residue acetyltransferase): aceF (PAJ_0092).
  Succinate semialdehyde <=> 4-Hydroxybutanoic acid. 4-Hydroxybutanoic acid + NAD+ <=> Succinate semialdehyde + NADH + H+ (R01644, EC 1.1.1.61). Catalysed by 4-hydroxybutyrate dehydrogenase / sulfolactaldehyde 3-reductase: yihU (PAJ_2726).
  2-Oxoglutarate => Succinyl-CoA. 2-Oxoglutarate + CoA + NAD+ <=> Succinyl-CoA + CO2 + NADH + H+ (R08549, EC 1.2.1.105). Catalysed by 2-oxoglutarate dehydrogenase E1 component: sucA; dihydrolipoyl dehydrogenase: lpdA; 2-oxoglutarate dehydrogenase E2 component (dihydrolipoamide succinyltransferase): sucB.
  alpha-D-Glucose 6-phosphate <=> beta-D-Fructose 6-phosphate (R02740, EC 5.3.1.9). Catalysed by glucose-6-phosphate isomerase: pgi.
  L-Serine => Ammonia + Pyruvate. L-Serine <=> Pyruvate + Ammonia (R00220, EC 4.3.1.17, 4.3.1.19). Catalysed by L-serine dehydratase: sdaA (PAJ_1461); threonine dehydratase: tdcB (PAJ_0219), tdcB (PAJ_2704), ilvA (PAJ_3043).
  D-Gluconic acid => 6-Phospho-D-gluconate. ATP + D-Gluconic acid <=> ADP + 6-Phospho-D-gluconate (R01737, EC 2.7.1.12). Catalysed by gluconokinase: gntK (PAJ_2929).
  Formaldehyde => Formate. S-Formylglutathione + H2O <=> Formate + Glutathione (R00527, EC 3.1.2.12). Catalysed by S-formylglutathione hydrolase: yeiG (PAJ_1842).
  Formaldehyde => Formate. S-(Hydroxymethyl)glutathione + NAD+ <=> S-Formylglutathione + NADH + H+ (R06983, EC 1.1.1.284). Catalysed by S-(hydroxymethyl)glutathione dehydrogenase / alcohol dehydrogenase: adhC (PAJ_1841).
  D-Glucono-1,5-lactone => D-Gluconic acid. D-Glucono-1,5-lactone + H2O <=> D-Gluconic acid (R01519, EC 3.1.1.17). Catalysed by gluconolactonase: gnl (PAJ_2225), gnl (PAJ_3521).

## Modules complete in this genome
  Serine biosynthesis, glycerate-3P => serine (M00020)
  Cysteine biosynthesis, serine => cysteine (M00021)
  Citrate cycle, first carbon oxidation, oxaloacetate => 2-oxoglutarate (M00010)
  Citrate cycle, second carbon oxidation, 2-oxoglutarate => oxaloacetate (M00011)
  Glyoxylate cycle (M00012)
  Glycolysis, core module involving three-carbon compounds (M00002)
  Pentose phosphate pathway (Pentose phosphate cycle) (M00004)
  PRPP biosynthesis, ribose-5P => PRPP (M00005)
  Pentose phosphate pathway, oxidative phase, glucose-6P => ribulose-5P (M00006)
  Glycolysis (Embden-Meyerhof pathway), glucose => pyruvate (M00001)
  Pentose phosphate pathway, non-oxidative phase, fructose-6P => ribose-5P (M00007)
  Citrate cycle (TCA cycle, Krebs cycle) (M00009)
  Glycine cleavage system (M00621)
  Phosphate acetyltransferase-acetate kinase pathway, acetyl-CoA => acetate (M00579)
  CAM (Crassulacean acid metabolism), dark (M00168)
  Pyruvate oxidation, pyruvate => acetyl-CoA (M00307)
